One subsystem of blankName (QuantitativeBiology/ai-hackathon-humangem), a genome-scale metabolic model of Homo sapiens: 9 reactions and 18 genes.

reaction | equation | compartment | EC | gene rule | PMID
2-Hydroxyglutarate:(acceptor) 2-oxidoreductase | AKG + FADH2 => 2-hydroxyglutarate + FAD | cytosol | 1.1.99.2 | L2HGDH | -
MAR00719 | AKG + H+ + NADH => 2-hydroxyglutarate + NAD+ | cytosol | 1.1.1.95 | PHGDH | -
Acetoacetate:CoA ligase (AMP-forming) | acetoacetate + ATP + CoA => acetoacetyl-CoA + AMP + PPi | cytosol | 6.2.1.16 | AACS | 4073493
acetyl-CoA:acetyl-CoA C-acetyltransferase | acetoacetyl-CoA + CoA <=> 2 acetyl-CoA | cytosol | 2.3.1.9 | ACAT2 | 10064897, 10806397, 1121274, 11330060, 15733928, 1679347, 16927236, 17236799, 1735445, 1979337, 3194209, 6131897, 6378901, 7911016, 8241273
butanoyl-CoA:electron-transfer flavoprotein 2,3-oxidoreductase | butyryl-CoA + FAD => crotonyl-CoA + FADH2 | mitochondria | 1.3.99.3 | ACADM or ACADS or ACAD8 or ACAD9 or ACADSB or ACAD11 | 13295225, 3597357
(3R)-3-hydroxybutanoyl-CoA hydro-lyase | (R)-3-hydroxybutanoyl-CoA <=> crotonyl-CoA + H2O | mitochondria | 4.2.1.55 | ECHDC2 | -
(R)-3-Hydroxybutanoate:NAD+ oxidoreductase | (R)-3-hydroxybutanoate + NAD+ <=> acetoacetate + H+ + NADH | mitochondria | 1.1.1.30 | BDH1 or BDH2 | 1639787, 3355176, 3705199, 475768, 719045, 7686368, 8608144, 8679568
acetyl-CoA:acetoacetyl-CoA C-acetyltransferase (thioester-hydrolysing, carboxymethyl-forming) | acetoacetyl-CoA + acetyl-CoA + H2O => CoA + H+ + HMG-CoA | peroxisome | 2.3.3.10 | HMGCS1 | 11087424, 11108725, 1358203, 7893153
2-hydroxybutyrate:NAD+ oxidoreductase | 2-hydroxybutyrate + NAD+ <=> 2-oxobutyrate + H+ + NADH | cytosol | 1.1.1.27 | LDHB or LDHC or LDHAL6A or LDHAL6B | -

Genes: L2HGDH, PHGDH, ACAT2, AACS, ACADM, ACADS, ACAD8, ACAD9, ACADSB, ACAD11, BDH1, BDH2, HMGCS1, LDHB, LDHC, LDHAL6A, LDHAL6B, ECHDC2

Subsystem: Butanoate metabolism